Nucleotide salvage pathway in Enterococcus faecalis 1448E03
Subsystem of AGORA2 Enterococcus faecalis 1448E03, a genome-scale metabolic model of Enterococcus faecalis 1448E03, version 2.01. It holds 4 reactions and 5 genes.

- Adenine + 5-Phospho-alpha-D-ribose 1-diphosphate → AMP + Diphosphate in the cytosol. Adenine Phosphoribosyltransferase (EC 2.4.2.7, 2.4.2.8), encoded by Q9G_RS11440 or Q9G_RS11220. Rhea 16612; KEGG R00190; MetaNetX MNXR95482.
- Guanine + 5-Phospho-alpha-D-ribose 1-diphosphate → GMP + Diphosphate in the cytosol. Guanine Phosphoribosyltransferase (EC 2.4.2.22, 2.4.2.7, 2.4.2.8), encoded by Q9G_RS04760. Rhea 25427; KEGG R01229; MetaNetX MNXR100409.
- Hypoxanthine + 5-Phospho-alpha-D-ribose 1-diphosphate → IMP + Diphosphate in the cytosol. Hypoxanthine Phosphoribosyltransferase (Hypoxanthine) (EC 2.4.2.8), encoded by Q9G_RS04760. Rhea 17976; KEGG R01132; MetaNetX MNXR100752.
- 5-Phospho-alpha-D-ribose 1-diphosphate + uracil → Diphosphate + UMP in the cytosol. uracil phosphoribosyltransferase (EC 2.4.2.9), encoded by (Q9G_RS11600 or Q9G_RS14305) and Q9G_RS11600. KEGG R00966; MetaNetX MNXR105142.